GCA_000012845.1 (dienerlab/2026_strain_course): biotin biosynthesis from 8-amino-7-oxononanoate I
Organism: an organism or community that the file does not name
3 reactions and 3 genes.

1. S-Adenosyl-L-methionine:8-amino-7-oxononanoate aminotransferase, EC 2.6.1.62
   S-Adenosyl-L-methionine + 8-Amino-7-oxononanoate <=> 7-8-Diaminononanoate + S-Adenosyl-4-methylthio-2-oxobutanoate  (cytosol)
   Genes: CP000140_1_1942

2. 7,8-Diaminononanoate:carbon-dioxide cyclo-ligase, EC 6.3.3.3
   CO2 + ATP + 7-8-Diaminononanoate => 3 H+ + ADP + Phosphate + Dethiobiotin  (cytosol)
   Genes: CP000140_1_1946

3. Dethiobiotin:sulfur sulfurtransferase, EC 2.8.1.6
   2 S-Adenosyl-L-methionine + Dethiobiotin + 2 Reducedferredoxin + S => 2 L-Methionine + BIOT + 2 Oxidizedferredoxin + 2 5'-Deoxyadenosine  (cytosol)
   Genes: CP000140_1_1941